Starch and sucrose metabolism in Streptococcus agalactiae BSU165
Subsystem of AGORA2 Streptococcus agalactiae BSU165, a genome-scale metabolic model of Streptococcus agalactiae BSU165, version 2.01. It holds 19 reactions and 12 genes.

reaction | equation | compartment | EC | gene rule | PMID
beta-fructofuranosidase | Water + Sucrose 6-phosphate → D-Fructose + D-Glucose 6-phosphate | cytosol | 3.2.1.26 | - | -
glycogen synthase (ADPGlc) | ADP alpha-D-glucoside(2-) → ADP + Glycogen + proton | cytosol | 2.4.1.21 | SAG0106_RS117550 | -
glycogen phosphorylase | Glycogen + hydrogenphosphate → D-Glucose 1-phosphate | cytosol | - | SAG0106_RS115350 or glgP | -
3 phospho D glyceroyl phosphate alpha D glucose 1 phosphate 6 phosphotransferase | 3-Phospho-D-glyceroyl phosphate + D-Glucose 1-phosphate → 3-Phospho-D-glycerate + Alpha-D-Glucose 1,6-bisphosphate | cytosol | - | SAG0106_RS117270 | -
D Glucose 1 phosphate D glucose 1 phosphate 6 phosphotransferase irreversible | 2 D-Glucose 1-phosphate + proton → Alpha-D-Glucose 1,6-bisphosphate + D-glucose | cytosol | - | WP_001062640.1 | -
Sucrose:sucrose 1F-beta-D-fructosyltransferase | 2 Sucrose ⇌ 1F-beta-D-Fructosylsucrose + D-glucose | cytosol | - | QOR44_RS01680 or SAG0106_RS121800 | -
Maltodextrin phosphorylase (maltopentaose) | maltopentaose + hydrogenphosphate ⇌ D-Glucose 1-phosphate + Maltotetraose | cytosol | 2.4.1.1 | glgP or SAG0106_RS115350 | -
Maltodextrin phosphorylase (maltohexaose) | Maltohexaose + hydrogenphosphate ⇌ D-Glucose 1-phosphate + maltopentaose | cytosol | 2.4.1.1 | glgP or SAG0106_RS115350 | -
Maltodextrin phosphorylase (maltoheptaose) | maltoheptaose + hydrogenphosphate ⇌ D-Glucose 1-phosphate + Maltohexaose | cytosol | 2.4.1.1 | glgP or SAG0106_RS115350 | -
Amylomaltase (maltohexaose) | Maltose + Maltohexaose → D-glucose + maltoheptaose | cytosol | 2.4.1.25 | SAG0106_RS115355 | -
Amylomaltase (maltopentaose) | Maltose + maltopentaose → D-glucose + Maltohexaose | cytosol | 2.4.1.25 | SAG0106_RS115355 | -
Amylomaltase (maltotetraose) | Maltose + Maltotetraose → D-glucose + maltopentaose | cytosol | 2.4.1.25 | SAG0106_RS115355 | -
maltose-6-phosphate hydrolase | Water + Maltose 6-phosphate → D-Glucose 6-phosphate + D-glucose | cytosol | 3.2.1.122 | - | -
Maltodextrin Glucosidase (Maltotriose) | Water + maltotriose → D-glucose + Maltose | cytosol | 3.2.1.20 | - | -
Amylomaltase (maltotriose) | Maltose + maltotriose → D-glucose + Maltotetraose | cytosol | 2.4.1.25 | SAG0106_RS115355 | -
maltose O-acetyltransferase | Acetyl-CoA + Maltose ⇌ Acetyl-maltose + Coenzyme A | cytosol | 2.3.1.79 | SAG0106_RS113105 | -
pullulane hydrolysis by alpha-1,6 pullulanase and alpha-amylase | 399 Water + pullulan (n=1200 repeat units, alpha-1,4 and alph-1,6 bounds) → 400 maltotriose | extracellular space | 3.2.1.41 | - | -
trehalose-6-phosphate hydrolase | Water + alpha,alpha-Trehalose 6-phosphate → D-Glucose 6-phosphate + D-glucose | cytosol | 3.2.1.93 | SAG0106_RS111845 | -
Alpha, Alpha-Trehalase | Water + Trehalose → 2 D-glucose | cytosol | 3.2.1.28 | WP_000966715.1 or SAG0106_RS118310 | -